# Degradation of aromatic compounds - Vreelandella aquamarina SCSIO 43005
KEGG pathway hmd01220
Organism: Vreelandella aquamarina SCSIO 43005 (Prokaryotes > Bacteria > other Gammaproteobacteria > Vreelandella)
Projected from a reference pathway through KEGG orthologs, so not all of it need apply to this organism.
Class: Pathway map

[Phthalate degradation, phthalate => protocatechuate (module M00623, complete in this genome)]
Step 1: Phthalate => cis-4,5-Dihydroxycyclohexa-1(6),2-diene-1,2-dicarboxylate. Phthalate + Oxygen + NADH + H+ <=> cis-4,5-Dihydroxycyclohexa-1(6),2-diene-1,2-dicarboxylate + NAD+ (R03630, EC 1.14.12.7). Catalysed by phthalate 4,5-dioxygenase: CTT34_16730; phthalate 4,5-dioxygenase reductase component: CTT34_16670.
Step 2: cis-4,5-Dihydroxycyclohexa-1(6),2-diene-1,2-dicarboxylate => 4,5-Dihydroxyphthalate. cis-4,5-Dihydroxycyclohexa-1(6),2-diene-1,2-dicarboxylate + NAD+ <=> 4,5-Dihydroxyphthalate + NADH + H+ (R05275, EC 1.3.1.64). Catalysed by phthalate 4,5-cis-dihydrodiol dehydrogenase: CTT34_16675.
Step 3: 4,5-Dihydroxyphthalate => 3,4-Dihydroxybenzoate. 4,5-Dihydroxyphthalate <=> 3,4-Dihydroxybenzoate + CO2 (R01635, EC 4.1.1.55). Catalysed by 4,5-dihydroxyphthalate decarboxylase: CTT34_16725.

[Further reactions]
- 2-Hydroxymuconate <=> gamma-Oxalocrotonate (R03966, EC 5.3.2.6). Catalysed by 4-oxalocrotonate tautomerase: CTT34_04695.
- 2-Hydroxy-5-methyl-cis,cis-muconate <=> 2-Oxo-5-methyl-cis-muconate (R05389, EC 5.3.2.6). Catalysed by 4-oxalocrotonate tautomerase: CTT34_04695.
- 4-Methylbenzyl alcohol => p-Tolualdehyde. 4-Methylbenzyl alcohol + NAD+ <=> p-Tolualdehyde + NADH + H+ (R05282, EC 1.1.1.90). Catalysed by aryl-alcohol dehydrogenase: CTT34_17535.
- 2-Methylbenzyl alcohol => 2-Methylbenzaldehyde. 2-Methylbenzyl alcohol + NAD+ <=> 2-Methylbenzaldehyde + NADH + H+ (R05348, EC 1.1.1.90). Catalysed by aryl-alcohol dehydrogenase: CTT34_17535.
- 3-Methylbenzyl alcohol => 3-Methylbenzaldehyde. 3-Methylbenzyl alcohol + NAD+ <=> 3-Methylbenzaldehyde + NADH + H+ (R05347, EC 1.1.1.90). Catalysed by aryl-alcohol dehydrogenase: CTT34_17535.
- 2-Oxo-2,3-dihydrofuran-5-acetate => 3-Oxoadipate. 2-Oxo-2,3-dihydrofuran-5-acetate + H2O <=> 3-Oxoadipate (R02991, EC 3.1.1.24). Catalysed by 3-oxoadipate enol-lactonase / 4-carboxymuconolactone decarboxylase: CTT34_17645.
- Benzyl alcohol => Benzaldehyde. Benzyl alcohol + NAD+ <=> Benzaldehyde + NADH + H+ (R01763, EC 1.1.1.90). Catalysed by aryl-alcohol dehydrogenase: CTT34_17535.
- 3,4-Dihydroxybenzoate => 3-Carboxy-cis,cis-muconate. 3,4-Dihydroxybenzoate + Oxygen <=> 3-Carboxy-cis,cis-muconate (R01631, EC 1.13.11.3). Catalysed by protocatechuate 3,4-dioxygenase, alpha subunit: pcaG (CTT34_17635); protocatechuate 3,4-dioxygenase, beta subunit: pcaH (CTT34_17640).
- 3-Carboxy-cis,cis-muconate => 2-Carboxy-2,5-dihydro-5-oxofuran-2-acetate. 2-Carboxy-2,5-dihydro-5-oxofuran-2-acetate <=> 3-Carboxy-cis,cis-muconate (R03307, EC 5.5.1.2). Catalysed by 3-carboxy-cis,cis-muconate cycloisomerase: CTT34_17665.
- 2-Carboxy-2,5-dihydro-5-oxofuran-2-acetate => 2-Oxo-2,3-dihydrofuran-5-acetate. 2-Carboxy-2,5-dihydro-5-oxofuran-2-acetate <=> 2-Oxo-2,3-dihydrofuran-5-acetate + CO2 (R03470, EC 4.1.1.44). Catalysed by 3-oxoadipate enol-lactonase / 4-carboxymuconolactone decarboxylase: CTT34_17645.
- 4-Hydroxybenzoate => 3,4-Dihydroxybenzoate. 4-Hydroxybenzoate + Oxygen + NADPH + H+ <=> 3,4-Dihydroxybenzoate + NADP+ + H2O (R01298, EC 1.14.13.2). Catalysed by p-hydroxybenzoate 3-monooxygenase: pobA (CTT34_17525).
- Phenol => 4-Hydroxybenzoate. 4-Hydroxybenzoate <=> Phenol + CO2 (R01238, EC 4.1.1.61). Catalysed by flavin prenyltransferase: CTT34_07655.
- 1-Hydroxymethylnaphthalene => 1-Naphthaldehyde. 1-Hydroxymethylnaphthalene + NAD+ <=> 1-Naphthaldehyde + NADH + H+ (R06917, EC 1.1.1.1). Catalysed by S-(hydroxymethyl)glutathione dehydrogenase / alcohol dehydrogenase: CTT34_14045.
- (2-Naphthyl)methanol => 2-Naphthaldehyde. (2-Naphthyl)methanol + NAD+ <=> 2-Naphthaldehyde + NADH + H+ (R06927, EC 1.1.1.1). Catalysed by S-(hydroxymethyl)glutathione dehydrogenase / alcohol dehydrogenase: CTT34_14045.

[Modules complete in this genome]
- Phthalate degradation, phthalate => protocatechuate (M00623)
